. (ModelSEED/MicrobiomeNotebooks): Valine, leucine and isoleucine biosynthesis
Organism: Catenibacterium mitsuokai DSM 15897
13 reactions and 8 genes.
The model file names no subsystems; reactions are grouped by the subsystem or pathway that their identifiers have in BiGG, VMH, KEGG or MetaCyc, so a group may be only a fragment of its pathway.

1. (R)-2,3-Dihydroxy-3-methylpentanoate:NADP+ oxidoreductase (isomerizing) (rxn03435_c0), EC 1.1.1.86
   NADP + 2,3-Dihydroxy-3-methylvalerate <-> NADPH + H+ + (R)-3-Hydroxy-3-methyl-2-oxopentanoate  (cytosol)
   Genes: AMPCAI_02700 or AMPCAI_02700 or AMPCAI_02700

2. (S)-2-Aceto-2-hydroxybutanoate:NADP+ oxidoreductase (isomerizing) (rxn03436_c0), EC 1.1.1.86, 5.4.99.3
   2-Aceto-2-hydroxybutanoate <-> (R)-3-Hydroxy-3-methyl-2-oxopentanoate  (cytosol)
   Genes: AMPCAI_02700 or AMPCAI_02700 or AMPCAI_02700

3. 3-Isopropylmalate hydro-lyase (rxn02811_c0), EC 4.2.1.33
   3-Isopropylmalate <-> H2O + 2-Isopropylmaleate  (cytosol)
   Genes: AMPCAI_02710 and AMPCAI_02705

4. 2-Isopropylmalate hydro-lyase (rxn02789_c0), EC 4.2.1.33
   2-Isopropylmalate <-> H2O + 2-Isopropylmaleate  (cytosol)
   Genes: AMPCAI_02710 or AMPCAI_02705

5. 3-Isopropylmalate:NAD+ oxidoreductase (rxn03062_c0), EC 1.1.1.85
   NAD + 3-Isopropylmalate <-> NADH + H+ + 2-isopropyl-3-oxosuccinate  (cytosol)
   Genes: AMPCAI_02715

6. 2-Oxo-4-methyl-3-carboxypentanoate decarboxylation (rxn01208_c0)
   H+ + 2-isopropyl-3-oxosuccinate -> CO2 + 4MOP  (cytosol)

7. (R)-2,3-Dihydroxy-3-methylpentanoate hydro-lyase (rxn03437_c0), EC 4.2.1.9
   2,3-Dihydroxy-3-methylvalerate -> H2O + 3MOP  (cytosol)
   Genes: AMPCAI_02720

8. (2R,3S)-3-methylmalate:NAD+ oxidoreductase (rxn00735_c0), EC 1.1.1.85
   NADH + CO2 + 2-Oxobutyrate <-> NAD + D-erythro-3-Methylmalate  (cytosol)
   Genes: AMPCAI_02715

9. (R)-2,3-Dihydroxy-3-methylbutanoate:NADP+ oxidoreductase (isomerizing) (rxn03068_c0), EC 1.1.1.86
   NADP + 2,3-Dihydroxy-isovalerate <-> NADPH + H+ + 2-Oxo-3-hydroxyisovalerate  (cytosol)
   Genes: AMPCAI_02700 or AMPCAI_02700 or AMPCAI_02700

10. pyruvate:2-oxobutanoate acetaldehydetransferase (decarboxylating) (rxn08043_c0), EC 2.2.1.6
   Pyruvate + H+ + 2-Oxobutyrate -> CO2 + 2-Aceto-2-hydroxybutanoate  (cytosol)
   Genes: AMPCAI_02725 and AMPCAI_02695

11. pyruvate:pyruvate acetaldehydetransferase (decarboxylating) (rxn15021_c0), EC 2.2.1.6, 4.1.3.18
   2 Pyruvate + H+ -> CO2 + (2S)-2-hydroxy-2-methyl-3-oxobutanoate  (cytosol)
   Genes: AMPCAI_02725 and AMPCAI_02695

12. (R)-2,3-Dihydroxy-3-methylbutanoate hydro-lyase (rxn15467_c0), EC 4.2.1.9
   (2R)-2,3-dihydroxy-3-methylbutanoate -> H2O + 3-Methyl-2-oxobutanoate  (cytosol)
   Genes: AMPCAI_02720

13. acetyl-CoA:3-methyl-2-oxobutanoate C-acetyltransferase (thioester-hydrolysing, carboxymethyl-forming) (rxn00902_c0), EC 2.3.3.13, 4.1.3.12
   H2O + Acetyl-CoA + 3-Methyl-2-oxobutanoate -> CoA + H+ + 2-Isopropylmalate  (cytosol)
   Genes: AMPCAI_02690

Genes: AMPCAI_02690, AMPCAI_02700, AMPCAI_02710, AMPCAI_02705, AMPCAI_02715, AMPCAI_02720, AMPCAI_02725, AMPCAI_02695